KBase model GCF_001676785.2: Glycerophospholipid metabolism
Organism: Brachyspira hyodysenteriae ATCC 27164
75 reactions and 7 genes.
The model file names no subsystems; reactions are grouped by the subsystem or pathway that their identifiers have in BiGG, VMH, KEGG or MetaCyc, so a group may be only a fragment of its pathway.

reaction | equation | compartment | EC | gene rule | PMID
rxn08807_c0: Lysophospholipase L1 (2-acylglycerophosphoethanolamine, n-C16:1) (periplasm) | H2O + 1-Acyl-sn-glycero-3-phosphoethanolamine hexadec-9-enoyl <-> H+ + Glycerophosphoethanolamine + hexadecenoate | cytosol | 3.1.1.5 | BHYOB78_RS11155 | -
rxn08838_c0: Lysophospholipase L2 (2-acylglycerophosphoethanolamine, n-C12:0) | H2O + 2-Acyl-sn-glycero-3-phosphoethanolamine dodecanoyl <-> H+ + Glycerophosphoethanolamine + ddca | cytosol | 3.1.1.5 | BHYOB78_RS11155 | -
rxn08809_c0: Lysophospholipase L1 (2-acylglycerophosphoethanolamine, n-C18:1) (periplasm) | H2O + L-2-Lysophosphatidylethanolamine <-> H+ + Glycerophosphoethanolamine + octadecenoate | cytosol | 3.1.1.5 | BHYOB78_RS11155 | -
rxn08841_c0: Lysophospholipase L2 (2-acylglycerophosphoethanolamine, n-C16:0) | H2O + 2-Acyl-sn-glycero-3-phosphoethanolamine (n-C16:0) <-> H+ + Palmitate + Glycerophosphoethanolamine | cytosol | 3.1.1.5 | BHYOB78_RS11155 | -
rxn08799_c0: Lysophospholipase L1 (2-acylglycerophosphotidate, n-C16:0) (periplasm) | H2O + 1-hexadecanoyl-sn-glycerol 3-phosphate <-> 2 H+ + Glycerol-3-phosphate + Palmitate | cytosol | 3.1.1.5 | BHYOB78_RS11155 | -
rxn08817_c0: Lysophospholipase L2 (2-acylglycerophosphotidate, n-C12:0) | H2O + 2-dodecanoyl-sn-glycerol 3-phosphate <-> 2 H+ + Glycerol-3-phosphate + ddca | cytosol | 3.1.1.5 | BHYOB78_RS11155 | -
rxn08796_c0: Lysophospholipase L1 (2-acylglycerophosphotidate, n-C12:0) (periplasm) | H2O + 1-dodecanoyl-sn-glycerol 3-phosphate <-> H+ + Glycerol-3-phosphate + ddca | cytosol | 3.1.1.5 | BHYOB78_RS11155 | -
rxn08823_c0: Lysophospholipase L2 (2-acylglycerophosphotidate, n-C18:1) | H2O + 2-octadec-11-enoyl-sn-glycerol 3-phosphate <-> 2 H+ + Glycerol-3-phosphate + octadecenoate | cytosol | 3.1.1.5 | BHYOB78_RS11155 | -
rxn08802_c0: Lysophospholipase L1 (2-acylglycerophosphotidate, n-C18:1) (periplasm) | H2O + 1-octadec-11-enoyl-sn-glycerol 3-phosphate <-> 2 H+ + Glycerol-3-phosphate + octadecenoate | cytosol | 3.1.1.5 | BHYOB78_RS11155 | -
rxn00612_c0: sn-Glycerol-3-phosphate:NADP+ 2-oxidoreductase | NADP + Glycerol-3-phosphate <-> NADPH + H+ + Glycerone-phosphate | cytosol | 1.1.1.94 | BHYOB78_RS06530 | -
rxn00611_c0: sn-Glycerol-3-phosphate:NAD+ 2-oxidoreductase | NAD + Glycerol-3-phosphate <-> NADH + H+ + Glycerone-phosphate | cytosol | 1.1.1.8, 1.1.1.94 | BHYOB78_RS06530 | -
rxn08551_c0: glycerol-3-phosphate acyltransferase (C18:0) | H+ + Glycerol-3-phosphate + Octadecanoyl-ACP -> ACP + 1-octadecanoyl-sn-glycerol 3-phosphate | cytosol | 2.3.1.15 | plsY and plsX | -
rxn08801_c0: Lysophospholipase L1 (2-acylglycerophosphotidate, n-C18:0) (periplasm) | H2O + 1-octadecanoyl-sn-glycerol 3-phosphate <-> H+ + Glycerol-3-phosphate + ocdca | cytosol | 3.1.1.5 | BHYOB78_RS11155 | -
rxn09111_c0: Phosphatidylglycerol synthase (n-C16:0) | Glycerol-3-phosphate + CDP-1,2-dihexadecanoylglycerol <-> CMP + Phosphatidylglycerophosphate dihexadecanoyl | cytosol | 2.7.8.5 | pgsA | -
rxn09114_c0: Phosphatidylglycerol synthase (n-C18:1) | Glycerol-3-phosphate + CDP-1,2-dioctadec-11-enoylglycerol <-> CMP + Phosphatidylglycerophosphate dioctadec-11-enoyl | cytosol | 2.7.8.5 | pgsA | -
rxn08822_c0: Lysophospholipase L2 (2-acylglycerophosphotidate, n-C18:0) | H2O + 2-octadecanoyl-sn-glycerol 3-phosphate <-> 2 H+ + Glycerol-3-phosphate + ocdca | cytosol | 3.1.1.5 | BHYOB78_RS11155 | -
rxn08821_c0: Lysophospholipase L2 (2-acylglycerophosphotidate, n-C16:1) | H2O + 2-hexadec-9-enoyl-sn-glycerol 3-phosphate <-> 2 H+ + Glycerol-3-phosphate + hexadecenoate | cytosol | 3.1.1.5 | BHYOB78_RS11155 | -
rxn08546_c0: glycerol-3-phosphate acyltransferase (C12:0) | Glycerol-3-phosphate + Dodecanoyl-ACP -> ACP + 1-dodecanoyl-sn-glycerol 3-phosphate | cytosol | 2.3.1.15 | plsX and plsY | -
rxn08083_c0: 1-tetradecanoyl-sn-glycerol 3-phosphate O-acyltransferase (n-C12:0) | H+ + Dodecanoyl-ACP + 1-dodecanoyl-sn-glycerol 3-phosphate -> ACP + 1,2-didodecanoyl-sn-glycerol 3-phosphate | cytosol | 2.3.1.51 | BHYOB78_RS08365 | -
rxn08306_c0: CDP-diacylglycerol synthetase (n-C12:0) | CTP + 1,2-didodecanoyl-sn-glycerol 3-phosphate <-> PPi + H+ + CDP-1,2-didodecanoylglycerol | cytosol | 2.7.7.41 | BHYOB78_RS05185 | -
rxn09108_c0: Phosphatidylglycerol synthase (n-C12:0) | Glycerol-3-phosphate + CDP-1,2-didodecanoylglycerol <-> CMP + Phosphatidylglycerophosphate didodecanoyl | cytosol | 2.7.8.5 | pgsA | -
rxn09113_c0: Phosphatidylglycerol synthase (n-C18:0) | Glycerol-3-phosphate + CDP-1,2-dioctadecanoylglycerol <-> CMP + Phosphatidylglycerophosphate dioctadecanoyl | cytosol | 2.7.8.5 | pgsA | -
rxn09106_c0: phosphatidylglycerol phosphate phosphatase (n-C18:0) | H2O + Phosphatidylglycerophosphate dioctadecanoyl -> Phosphate + H+ + Phosphatidylglycerol dioctadecanoyl | cytosol | 3.1.3.27 | - | -
rxn08820_c0: Lysophospholipase L2 (2-acylglycerophosphotidate, n-C16:0) | H2O + 2-hexadecanoyl-sn-glycerol 3-phosphate <-> 2 H+ + Glycerol-3-phosphate + Palmitate | cytosol | 3.1.1.5 | BHYOB78_RS11155 | -
rxn08547_c0: glycerol-3-phosphate acyltransferase (C14:0) | Glycerol-3-phosphate + Myristoyl-ACP -> ACP + 1-tetradecanoyl-sn-glycerol 3-phosphate | cytosol | 2.3.1.15 | plsY and plsX | -
rxn08084_c0: 1-tetradecanoyl-sn-glycerol 3-phosphate O-acyltransferase (n-C14:0) | H+ + Myristoyl-ACP + 1-tetradecanoyl-sn-glycerol 3-phosphate -> ACP + 1,2-ditetradecanoyl-sn-glycerol 3-phosphate | cytosol | 2.3.1.51 | BHYOB78_RS08365 | -
rxn08307_c0: CDP-diacylglycerol synthetase (n-C14:0) | CTP + 1,2-ditetradecanoyl-sn-glycerol 3-phosphate <-> PPi + H+ + CDP-1,2-ditetradecanoylglycerol | cytosol | 2.7.7.41 | BHYOB78_RS05185 | -
rxn09109_c0: Phosphatidylglycerol synthase (n-C14:0) | Glycerol-3-phosphate + CDP-1,2-ditetradecanoylglycerol <-> CMP + Phosphatidylglycerophosphate ditetradecanoyl | cytosol | 2.7.8.5 | pgsA | -
rxn08797_c0: Lysophospholipase L1 (2-acylglycerophosphotidate, n-C14:0) (periplasm) | H2O + 1-tetradecanoyl-sn-glycerol 3-phosphate <-> H+ + Glycerol-3-phosphate + Myristic acid | cytosol | 3.1.1.5 | BHYOB78_RS11155 | -
rxn08552_c0: glycerol-3-phosphate acyltransferase (C18:1) | 2 H+ + Glycerol-3-phosphate + Octadecenoyl-ACP -> ACP + 1-octadec-11-enoyl-sn-glycerol 3-phosphate | cytosol | 2.3.1.15 | plsX and plsY | -
rxn08089_c0: 1-octadec-7-enoyl-sn-glycerol 3-phosphate O-acyltransferase (n-C18:1) | H+ + Octadecenoyl-ACP + 1-octadec-11-enoyl-sn-glycerol 3-phosphate -> ACP + 1,2-dioctadec-11-enoyl-sn-glycerol 3-phosphate | cytosol | 2.3.1.51 | BHYOB78_RS08365 | -
rxn08312_c0: CDP-diacylglycerol synthetase (n-C18:1) | CTP + 1,2-dioctadec-11-enoyl-sn-glycerol 3-phosphate <-> PPi + H+ + CDP-1,2-dioctadec-11-enoylglycerol | cytosol | 2.7.7.41 | BHYOB78_RS05185 | -
rxn09110_c0: Phosphatidylglycerol synthase (n-C14:1) | Glycerol-3-phosphate + CDP-1,2-ditetradec-7-enoylglycerol <-> CMP + Phosphatidylglycerophosphate ditetradec-7-enoyl | cytosol | 2.7.8.5 | pgsA | -
rxn08818_c0: Lysophospholipase L2 (2-acylglycerophosphotidate, n-C14:0) | H2O + 2-tetradecanoyl-sn-glycerol 3-phosphate <-> 2 H+ + Glycerol-3-phosphate + Myristic acid | cytosol | 3.1.1.5 | BHYOB78_RS11155 | -
rxn08548_c0: glycerol-3-phosphate acyltransferase (C14:1) | 2 H+ + Glycerol-3-phosphate + Tetradecenoyl-ACP -> ACP + 1-tetradec-7-enoyl-sn-glycerol 3-phosphate | cytosol | 2.3.1.15 | plsX and plsY | -
rxn08798_c0: Lysophospholipase L1 (2-acylglycerophosphotidate, n-C14:1) (periplasm) | H2O + 1-tetradec-7-enoyl-sn-glycerol 3-phosphate -> 2 H+ + Glycerol-3-phosphate + tetradecenoate | cytosol | 3.1.1.5 | BHYOB78_RS11155 | -
rxn08550_c0: glycerol-3-phosphate acyltransferase (C16:1) | 2 H+ + Glycerol-3-phosphate + Hexadecenoyl-ACP -> ACP + 1-hexadec-9-enoyl-sn-glycerol 3-phosphate | cytosol | 2.3.1.15 | plsY and plsX | -
rxn08087_c0: 1-hexadec-7-enoyl-sn-glycerol 3-phosphate O-acyltransferase (n-C16:1) | H+ + Hexadecenoyl-ACP + 1-hexadec-9-enoyl-sn-glycerol 3-phosphate -> ACP + 1,2-dihexadec-9-enoyl-sn-glycerol 3-phosphate | cytosol | 2.3.1.51 | BHYOB78_RS08365 | -
rxn08310_c0: CDP-diacylglycerol synthetase (n-C16:1) | CTP + 1,2-dihexadec-9-enoyl-sn-glycerol 3-phosphate <-> PPi + H+ + CDP-1,2-dihexadec-9-enoylglycerol | cytosol | 2.7.7.41 | BHYOB78_RS05185 | -
rxn09112_c0: Phosphatidylglycerol synthase (n-C16:1) | Glycerol-3-phosphate + CDP-1,2-dihexadec-9-enoylglycerol <-> CMP + Phosphatidylglycerophosphate dihexadec-9-enoyl | cytosol | 2.7.8.5 | pgsA | -
rxn08800_c0: Lysophospholipase L1 (2-acylglycerophosphotidate, n-C16:1) (periplasm) | H2O + 1-hexadec-9-enoyl-sn-glycerol 3-phosphate <-> 2 H+ + Glycerol-3-phosphate + hexadecenoate | cytosol | 3.1.1.5 | BHYOB78_RS11155 | -
rxn08549_c0: glycerol-3-phosphate acyltransferase (C16:0) | 2 H+ + Glycerol-3-phosphate + Palmitoyl-ACP -> ACP + 1-hexadecanoyl-sn-glycerol 3-phosphate | cytosol | 2.3.1.15 | plsX and plsY | -
rxn08086_c0: 1-hexadecanoyl-sn-glycerol 3-phosphate O-acyltransferase (n-C16:0) | H+ + Palmitoyl-ACP + 1-hexadecanoyl-sn-glycerol 3-phosphate -> ACP + 1,2-dihexadecanoyl-sn-glycerol 3-phosphate | cytosol | 2.3.1.51 | BHYOB78_RS08365 | -
rxn08309_c0: CDP-diacylglycerol synthetase (n-C16:0) | CTP + 1,2-dihexadecanoyl-sn-glycerol 3-phosphate <-> PPi + H+ + CDP-1,2-dihexadecanoylglycerol | cytosol | 2.7.7.41 | BHYOB78_RS05185 | -
rxn08814_c0: Lysophospholipase L1 (2-acylglycerophosphoglycerol, n-C16:1) (periplasm) | H2O + 1-Acyl-sn-glycero-3-phosphoglycerol hexadec-9-enoyl <-> H+ + Glycerophosphoglycerol + hexadecenoate | cytosol | 3.1.1.5 | BHYOB78_RS11155 | -
rxn08845_c0: Lysophospholipase L2 (2-acylglycerophosphoglycerol, n-C12:0) | H2O + 2-Acyl-sn-glycero-3-phosphoglycerol dodecanoyl <-> H+ + ddca + Glycerophosphoglycerol | cytosol | 3.1.1.5 | BHYOB78_RS11155 | -
rxn08803_c0: Lysophospholipase L1 (2-acylglycerophosphoethanolamine, n-C12:0) (periplasm) | H2O + 1-Acyl-sn-glycero-3-phosphoethanolamine dodecanoyl <-> H+ + Glycerophosphoethanolamine + ddca | cytosol | 3.1.1.5 | BHYOB78_RS11155 | -
rxn08844_c0: Lysophospholipase L2 (2-acylglycerophosphoethanolamine, n-C18:1) | H2O + 2-Acyl-sn-glycero-3-phosphoethanolamine octadec-11-enoyl <-> H+ + Glycerophosphoethanolamine + octadecenoate | cytosol | 3.1.1.5 | BHYOB78_RS11155 | -
rxn08839_c0: Lysophospholipase L2 (2-acylglycerophosphoethanolamine, n-C14:0) | H2O + 2-Acyl-sn-glycero-3-phosphoethanolamine tetradecanoyl <-> H+ + Glycerophosphoethanolamine + Myristic acid | cytosol | 3.1.1.5 | BHYOB78_RS11155 | -
rxn08843_c0: Lysophospholipase L2 (2-acylglycerophosphoethanolamine, n-C18:0) | H2O + 2-Acyl-sn-glycero-3-phosphoethanolamine (n-C18:0) <-> H+ + Glycerophosphoethanolamine + ocdca | cytosol | 3.1.1.5 | BHYOB78_RS11155 | -
rxn08804_c0: Lysophospholipase L1 (2-acylglycerophosphoethanolamine, n-C14:0) (periplasm) | H2O + 1-Acyl-sn-glycero-3-phosphoethanolamine tetradecanoyl <-> H+ + Glycerophosphoethanolamine + Myristic acid | cytosol | 3.1.1.5 | BHYOB78_RS11155 | -
rxn08806_c0: Lysophospholipase L1 (2-acylglycerophosphoethanolamine, n-C16:0) (periplasm) | H2O + 1-Acyl-sn-glycero-3-phosphoethanolamine hexadecanoyl <-> H+ + Palmitate + Glycerophosphoethanolamine | cytosol | 3.1.1.5 | BHYOB78_RS11155 | -
rxn08813_c0: Lysophospholipase L1 (2-acylglycerophosphoglycerol, n-C16:0) (periplasm) | H2O + 1-Acyl-sn-glycero-3-phosphoglycerol hexadecanoyl <-> H+ + Palmitate + Glycerophosphoglycerol | cytosol | 3.1.1.5 | BHYOB78_RS11155 | -
rxn08848_c0: Lysophospholipase L2 (2-acylglycerophosphoglycerol, n-C16:0) | H2O + 2-Acyl-sn-glycero-3-phosphoglycerol hexadecanoyl <-> H+ + Palmitate + Glycerophosphoglycerol | cytosol | 3.1.1.5 | BHYOB78_RS11155 | -
rxn08815_c0: Lysophospholipase L1 (2-acylglycerophosphoglycerol, n-C18:0) (periplasm) | H2O + 1-Acyl-sn-glycero-3-phosphoglycerol octadecanoyl <-> H+ + ocdca + Glycerophosphoglycerol | cytosol | 3.1.1.5 | BHYOB78_RS11155 | -
rxn08850_c0: Lysophospholipase L2 (2-acylglycerophosphoglycerol, n-C18:0) | H2O + 2-Acyl-sn-glycero-3-phosphoglycerol octadecanoyl <-> H+ + ocdca + Glycerophosphoglycerol | cytosol | 3.1.1.5 | BHYOB78_RS11155 | -
rxn08812_c0: Lysophospholipase L1 (2-acylglycerophosphoglycerol, n-C14:1) (periplasm) | H2O + 1-Acyl-sn-glycero-3-phosphoglycerol tetradec-7-enoyl <-> H+ + Glycerophosphoglycerol + tetradecenoate | cytosol | 3.1.1.5 | BHYOB78_RS11155 | -
rxn08846_c0: Lysophospholipase L2 (2-acylglycerophosphoglycerol, n-C14:0) | H2O + 2-Acyl-sn-glycero-3-phosphoglycerol tetradecanoyl <-> H+ + Glycerophosphoglycerol + Myristic acid | cytosol | 3.1.1.5 | BHYOB78_RS11155 | -
rxn08851_c0: Lysophospholipase L2 (2-acylglycerophosphoglycerol, n-C18:1) | H2O + 2-Acyl-sn-glycero-3-phosphoglycerol octadec-11-enoyl <-> H+ + Glycerophosphoglycerol + octadecenoate | cytosol | 3.1.1.5 | BHYOB78_RS11155 | -
rxn08810_c0: Lysophospholipase L1 (2-acylglycerophosphoglycerol, n-C12:0) (periplasm) | H2O + 1-Acyl-sn-glycero-3-phosphoglycerol dodecanoyl <-> H+ + ddca + Glycerophosphoglycerol | cytosol | 3.1.1.5 | BHYOB78_RS11155 | -
rxn08811_c0: Lysophospholipase L1 (2-acylglycerophosphoglycerol, n-C14:0) (periplasm) | H2O + 1-Acyl-sn-glycero-3-phosphoglycerol tetradecanoyl <-> H+ + Glycerophosphoglycerol + Myristic acid | cytosol | 3.1.1.5 | BHYOB78_RS11155 | -
rxn08816_c0: Lysophospholipase L1 (2-acylglycerophosphoglycerol, n-C18:1) (periplasm) | H2O + 1-Acyl-sn-glycero-3-phosphoglycerol octadec-11-enoyl <-> H+ + Glycerophosphoglycerol + octadecenoate | cytosol | 3.1.1.5 | BHYOB78_RS11155 | -
rxn08849_c0: Lysophospholipase L2 (2-acylglycerophosphoglycerol, n-C16:1) | H2O + 2-Acyl-sn-glycero-3-phosphoglycerol hexadec-9-enoyl <-> H+ + Glycerophosphoglycerol + hexadecenoate | cytosol | 3.1.1.5 | BHYOB78_RS11155 | -
rxn08842_c0: Lysophospholipase L2 (2-acylglycerophosphoethanolamine, n-C16:1) | H2O + 2-Acyl-sn-glycero-3-phosphoethanolamine hexadec-9-enoyl <-> H+ + Glycerophosphoethanolamine + hexadecenoate | cytosol | 3.1.1.5 | BHYOB78_RS11155 | -
rxn08805_c0: Lysophospholipase L1 (2-acylglycerophosphoethanolamine, n-C14:1) (periplasm) | H2O + 1-Acyl-sn-glycero-3-phosphoethanolamine tetradec-7-enoyl <-> H+ + Glycerophosphoethanolamine + tetradecenoate | cytosol | 3.1.1.5 | BHYOB78_RS11155 | -
rxn08085_c0: 1-tetradec-7-enoyl-sn-glycerol 3-phosphate O-acyltransferase (n-C14:1) | H+ + Tetradecenoyl-ACP + 1-tetradec-7-enoyl-sn-glycerol 3-phosphate -> ACP + 1,2-ditetradec-7-enoyl-sn-glycerol 3-phosphate | cytosol | 2.3.1.51 | BHYOB78_RS08365 | -
rxn08308_c0: CDP-diacylglycerol synthetase (n-C14:1) | CTP + 1,2-ditetradec-7-enoyl-sn-glycerol 3-phosphate <-> PPi + H+ + CDP-1,2-ditetradec-7-enoylglycerol | cytosol | 2.7.7.41 | BHYOB78_RS05185 | -
rxn08088_c0: 1-octadecanoyl-sn-glycerol 3-phosphate O-acyltransferase (n-C18:0) | 2 H+ + Octadecanoyl-ACP + 1-octadecanoyl-sn-glycerol 3-phosphate -> ACP + 1,2-dioctadecanoyl-sn-glycerol 3-phosphate | cytosol | 2.3.1.51 | BHYOB78_RS08365 | -
rxn08311_c0: CDP-diacylglycerol synthetase (n-C18:0) | CTP + 1,2-dioctadecanoyl-sn-glycerol 3-phosphate <-> PPi + H+ + CDP-1,2-dioctadecanoylglycerol | cytosol | 2.7.7.41 | BHYOB78_RS05185 | -
rxn09210_c0: Phosphatidylserine syntase (n-C18:0) | L-Serine + CDP-1,2-dioctadecanoylglycerol -> CMP + 2 H+ + phosphatidylserine dioctadecanoyl | cytosol | 2.7.8.8 | - | -
rxn09202_c0: Phosphatidylserine decarboxylase (n-C18:0) | 2 H+ + phosphatidylserine dioctadecanoyl -> CO2 + phosphatidylethanolamine dioctadecanoyl | cytosol | 4.1.1.65 | - | -
rxn08847_c0: Lysophospholipase L2 (2-acylglycerophosphoglycerol, n-C14:1) | H2O + 2-Acyl-sn-glycero-3-phosphoglycerol tetradec-7-enoyl -> H+ + Glycerophosphoglycerol + tetradecenoate | cytosol | 3.1.1.5 | BHYOB78_RS11155 | -
rxn08840_c0: Lysophospholipase L2 (2-acylglycerophosphoethanolamine, n-C14:1) | H2O + 2-Acyl-sn-glycero-3-phosphoethanolamine tetradec-7-enoyl -> H+ + Glycerophosphoethanolamine + tetradecenoate | cytosol | 3.1.1.5 | BHYOB78_RS11155 | -
rxn08808_c0: Lysophospholipase L1 (2-acylglycerophosphoethanolamine, n-C18:0) (periplasm) | H2O + H+ + L-2-Lysophosphatidylethanolamine -> Glycerophosphoethanolamine + ocdca | cytosol | 3.1.1.5 | BHYOB78_RS11155 | -
rxn08819_c0: Lysophospholipase L2 (2-acylglycerophosphotidate, n-C14:1) | H2O + 2-tetradec-7-enoyl-sn-glycerol 3-phosphate -> 2 H+ + Glycerol-3-phosphate + tetradecenoate | cytosol | 3.1.1.5 | BHYOB78_RS11155 | -